One subsystem of AGORA2 Pseudomonas fragi B25, a genome-scale metabolic model of Pseudomonas fragi B25, version 2.01: 26 reactions and 15 genes.
Reactions are grouped by the subsystem they have in other AGORA2 strains.

reaction | equation | compartment | EC | gene rule | PMID
Cobinamide adenyltransferase | ATP + Cobinamide + proton ⇌ Adenosyl cobinamide + triphosphate(5-) | cytoplasm | 2.5.1.17 | O5A_RS0103795 | -
Adenosyl cobinamide kinase | Adenosyl cobinamide + ATP → Adenosyl cobinamide phosphate + ADP + proton | cytoplasm | 2.7.1.156 | O5A_RS0103825 | -
Adenosyl cobinamide phosphate guanyltransferase | Adenosyl cobinamide phosphate + GTP + proton → Adenosine-GDP-cobinamide + Diphosphate | cytoplasm | 2.7.1.156 | O5A_RS0103825 | -
Adenosylcobalamin 5-phosphate synthase | Adenosine-GDP-cobinamide + N1-(alpha-D-ribosyl)-5,6-dimethylbenzimidazole → Adenosylcobalamin + GMP + proton | cytoplasm | 3.1.3.73 | O5A_RS0103840 | -
Adenosyl cobinamide kinase (GTP) | Adenosyl cobinamide + GTP → Adenosyl cobinamide phosphate + GDP + proton | cytoplasm | 2.7.1.156 | O5A_RS0103825 | -
precorrin-2 C20-methyltransferase | S-Adenosyl-L-methionine + cobalt-precorrin 2 → S-Adenosyl-L-homocysteine + cobalt-precorrin 3 + proton | cytoplasm | 2.1.1.130 | O5A_RS0122090 | -
S adenosyl L methionine precorrin 1 C methyltransferase | S-Adenosyl-L-methionine + Precorrin 1 ⇌ S-Adenosyl-L-homocysteine + dihydrosirohydrochlorin | cytoplasm | - | O5A_RS0105710 | -
S adenosyl L methionine uroporphyrinogen III C methyltransferase | S-Adenosyl-L-methionine + Uroporphyrinogen III ⇌ S-Adenosyl-L-homocysteine + proton + Precorrin 1 | cytoplasm | - | O5A_RS0105710 | -
precorrin-2 C20-methyltransferase | S-Adenosyl-L-methionine + dihydrosirohydrochlorin → S-Adenosyl-L-homocysteine + proton + Precorrin 3 A | cytoplasm | 2.1.1.130 | O5A_RS0122090 | -
sirohydrochlorin dehydrogenase (NAD) | dihydrosirohydrochlorin + Nicotinamide adenine dinucleotide → proton + Nicotinamide adenine dinucleotide - reduced + sirohydrochlorin | cytoplasm | 1.3.1.76, 2.1.1.107 | - | -
sirohydrochlorin ferrochelatase | Fe2+ + sirohydrochlorin → 3 proton + Siroheme | cytoplasm | 2.1.1.107, 1.3.1.76, 4.99.1.4 | O5A_RS0105710 | -
precorrin-3B C17-methyltransferase | S-Adenosyl-L-methionine + cobalt-precorrin 3 → S-Adenosyl-L-homocysteine + cobalt-precorrin 4 | cytoplasm | 2.1.1.131 | O5A_RS0122095 | -
precorrin-4 C11-methyltransferase | S-Adenosyl-L-methionine + cobalt-precorrin 4 → S-Adenosyl-L-homocysteine + cobalt-precorrin 5 + proton | cytoplasm | 2.1.1.133 | O5A_RS0110240 | -
precorrin-8X methylmutase | cobalt-precorrin 8 ⇌ Cobyrinate | cytoplasm | 5.4.1.2 | O5A_RS0122085 | -
Oxygen Independent coproporphyrinogen-III oxidase | 2 S-Adenosyl-L-methionine + Coproporphyrinogen III → 2 Carbon dioxide + 2 5-Deoxyadenosine + 2 L-methionine + Protoporphyrinogen IX | cytoplasm | 1.3.99.22 | O5A_RS0106085 | -
cob(II)yrinic acid a,c-diamide reductase | 2 Cob(II)yrinate a,c diamide + Nicotinamide adenine dinucleotide - reduced → 2 Cob(I)yrinate a,c diamide + proton + Nicotinamide adenine dinucleotide | cytoplasm | 1.16.8.1 | O5A_RS0103805 | -
cob(I)yrinic acid a,c-diamide adenosyltransferase | ATP + Cob(I)yrinate a,c diamide + proton → Adenosyl cobyrinate diamide + triphosphate(5-) | cytoplasm | 2.5.1.17 | O5A_RS0103795 | -
adenosylcobyric acid synthase (glutamine-hydrolysing) | Adenosyl cobyrinate diamide + 4 ATP + 4 L-glutamine + 4 Water → adenosyl-cobyric acid + 4 ADP + 4 L-glutamate + 4 proton + 4 hydrogenphosphate | cytoplasm | 6.3.5.10 | O5A_RS0103820 | -
adenosylcobinamide-phosphate synthase | adenosyl-cobyric acid + 1-Aminopropan-2-ol + ATP → Adenosyl cobinamide + ADP + proton + hydrogenphosphate | cytoplasm | 6.3.1.10 | O5A_RS0103810 | -
adenosylcobinamide-phosphate synthase | adenosyl-cobyric acid + D-1-Aminopropan-2-ol O-phosphate + ATP → Adenosyl cobinamide phosphate + ADP + proton + hydrogenphosphate | cytoplasm | 6.3.1.10 | O5A_RS0103810 | -
precorrin-3B C17-methyltransferase | S-Adenosyl-L-methionine + Precorrin 3B → S-Adenosyl-L-homocysteine + 3 proton + Precorrin 4 | cytoplasm | 2.1.1.131 | O5A_RS0122095 | -
precorrin-4 C11-methyltransferase | S-Adenosyl-L-methionine + Precorrin 4 → S-Adenosyl-L-homocysteine + proton + Precorrin 5 | cytoplasm | 2.1.1.133 | O5A_RS0110240 | -
Precorrin 5 <=> Precorrin 6X | S-Adenosyl-L-methionine + Water + Precorrin 5 → Acetate + S-Adenosyl-L-homocysteine + proton + Precorrin 6A | cytoplasm | 2.1.1.152 | O5A_RS0109010 | -
precorrin-8X methylmutase | proton + Precorrin 8 → Hydrogenobyrinate | cytoplasm | 5.4.1.2 | O5A_RS0122085 | -
alpha-ribazole 5-phosphate phosphatase | N1-(5-Phospho-alpha-D-ribosyl)-5,6-dimethylbenzimidazole + Water → hydrogenphosphate + N1-(alpha-D-ribosyl)-5,6-dimethylbenzimidazole | cytoplasm | 3.1.3.- | O5A_RS0103835 | -
threonine-phosphate decarboxylase | proton + L-Threonine O-3-phosphate → D-1-Aminopropan-2-ol O-phosphate + Carbon dioxide | cytoplasm | 4.1.1.81 | O5A_RS0103815 | -

Genes: O5A_RS0103825, O5A_RS0103810, O5A_RS0103820, O5A_RS0103840, O5A_RS0103795, O5A_RS0122090, O5A_RS0122095, O5A_RS0110240, O5A_RS0122085, O5A_RS0106085, O5A_RS0103805, O5A_RS0105710, O5A_RS0109010, O5A_RS0103835, O5A_RS0103815

Subsystem: Vitamin B12 metabolism